One subsystem of AGORA2 Escherichia coli O104 H4 str Ec11 4986, a genome-scale metabolic model of Escherichia coli O104 H4 str Ec11 4986, version 2.01: 3 reactions and 2 genes.

1. 3-oxoadipyl-CoA thiolase, EC 2.3.1.174
   Coenzyme A + 3-Oxoadipyl-CoA → Acetyl-CoA + Succinyl-CoA  (cytosol)

2. 1,2-dihydrodihydroxybenzoate dehydrogenase, EC 1.3.1.25
   cis-1,2-dihydroxycyclohexa-3,5-diene-1-carboxylate + Nicotinamide adenine dinucleotide → Catechol + Carbon dioxide + proton + Nicotinamide adenine dinucleotide - reduced  (cytosol)
   Genes: WP_000347664.1

3. benzoylformate carboxy-lyase
   Benzoylformate + proton ⇌ Benzaldehyde + Carbon dioxide  (cytosol)
   Genes: AK819_RS07465

Subsystem: Benzoate degradation